Sulfur metabolism in Escherichia coli M605
Subsystem of AGORA2 Escherichia coli M605, a genome-scale metabolic model of Escherichia coli M605, version 2.01. It holds 15 reactions and 21 genes.

1. S-Alkyl-L-cysteine S-oxide alkyl-sulfenate-lyase (ACOASL)
   S-Alkyl-L-cysteine S-oxide <=> 2-aminoacrylic acid + Alkyl sulfenate  (cytosol)
   Genes: ECIG_RS08705

2. Adenosine phosphosulfate reductase (Menaquinol) (APSRmq), EC 1.8.4.8
   Menaquinol 8 + Phosphoadenosine phosphosulfate => 2 proton + Menaquinone 8 + adenosine 3,5-bismonophosphate(4-) + Sulfite  (cytosol)
   Genes: 656417.3.3505_12.peg

3. 3-Phosphoadenylylsulfate:triglucosyl-1-O-alkyl-2-O-acylglycerol 6-sulfotransferase (TGAAGST)
   alpha-D-Glucosyl-1,6-alpha-D-glucosyl-1,6-alpha-D-glucosyl-1,3-1-O- alkyl-2-O-acylglycerol + Phosphoadenosine phosphosulfate <=> 6-Sulfo-alpha-D-glucosyl-1,6-alpha-D-glucosyl-1,6-alpha-D-glucosyl- 1,3-1-O-alkyl-2-O-acylglycerol + proton + adenosine 3,5-bismonophosphate(4-)  (cytosol)
   Genes: WP_000459860.1

4. sulfite reductase (NADPH2) (SULRi), EC 1.8.1.2
   5 proton + 3 Nicotinamide adenine dinucleotide phosphate - reduced + Sulfite => 3 Water + Hydrogen sulfide + 3 Nicotinamide adenine dinucleotide phosphate  (cytosol)
   Genes: 656417.3.3506_14.peg or 656417.3.3507_15.peg

5. Thiosulfate thiol sulfurtransferase (TSULST)
   2 Reduced glutathione + thiosulfate(2-) <=> Oxidized glutathione + Hydrogen sulfide + Sulfite  (cytosol)
   Genes: WP_000144570.1
   MetaNetX MNXR84885

6. Thiosulfate Sulfurtransferase (THSFST), EC 2.8.1.1
   hydrogen cyanide + thiosulfate(2-) <=> proton + Sulfite + thiocyanate  (cytosol)
   Genes: ECIG_RS06680
   MetaNetX MNXR68599

7. thiol-containing-reductant:hydroperoxide oxidoreductase (H2O2OR)
   2 Aryl thiol + Hydroperoxide <=> Water + alcohol + Oxidized thiol-containing reductant (R-S-S-R)  (cytosol)
   Genes: WP_001068682.1

8. 2-mercaptoethanesulfonate,acetoacetate:NADP+ oxidoreductase (MESAAOR)
   Acetoacetate + Coenzyme M + Nicotinamide adenine dinucleotide phosphate <=> Carbon dioxide + Nicotinamide adenine dinucleotide phosphate - reduced + 2-(2-Oxopropylthio)ethanesulfonate  (cytosol)
   Genes: WP_001385255.1

9. S-Methyl-3-phospho-1-thio-D-glycerate phosphohydrolase (MPTGPH)
   Water + S-Methyl-3-phospho-1-thio-D-glycerate <=> proton + S-Methyl-1-thio-D-glycerate + hydrogenphosphate  (cytosol)
   Genes: ECIG_RS06865 or WP_001031711.1

10. Sulfoacetaldehyde acetyltransferase (SACALDACT), EC 2.3.3.15
   hydrogenphosphate + Sulfoacetaldehyde => Acetyl phosphate + proton + Sulfite  (cytosol)
   Genes: ECIG_RS23400 or WP_001285906.1

11. Sulfate adenyltransferase (SADT2), EC 2.7.7.4
   ATP + GTP + Water + sulfate => 5-adenylyl sulfate(2-) + GDP + hydrogenphosphate + Diphosphate  (cytosol)
   Genes: (ECIG_RS10185 or WP_000372387.1) and ECIG_RS10190
   MetaNetX MNXR69878

12. Taurine dioxygenase (TAUDO), EC 1.14.11.17
   2-Oxoglutarate + O2 + Taurine => Aminoacetaldehyde + Carbon dioxide + proton + Sulfite + Succinate  (cytosol)
   Genes: ECIG_RS23280
   MetaNetX MNXR69939

13. FMN-dependent monooxygenase taurine (TFMO2)
   Reduced FMN + O2 + Taurine => Aminoacetaldehyde + FMN + Water + proton + Sulfite  (cytosol)
   Genes: ECIG_RS20230 or WP_000055987.1
   MetaNetX MNXR82821

14. AMP,sulfite:thioredoxin-disulfide oxidoreductase(adenosine-5-phosphosulfate-forming) (PAAMOR), EC 1.8.4.10
   Water + Phosphoadenosine phosphosulfate + Reduced thioredoxin => AMP + 2 proton + hydrogenphosphate + Sulfite + Oxidized thioredoxin  (cytosol)
   Genes: unknown gene and ECIG_RS10170
   MetaNetX MNXR81713

15. Thioredoxin reductase (EC 1.8.1.9) (TRDRr)
   proton + Nicotinamide adenine dinucleotide phosphate - reduced + Oxidized thioredoxin <=> Nicotinamide adenine dinucleotide phosphate + Reduced thioredoxin  (cytosol)
   Genes: ECIG_RS20445
   MetaNetX MNXR84310